One subsystem of SRR9220156.asm1 (Gibbons-Lab/2021_microbiome_course_data), a genome-scale metabolic model of an organism or community that the file does not name: 11 reactions and 10 genes.
The model file names no subsystems; reactions are grouped by the subsystem or pathway that their identifiers have in BiGG, VMH, KEGG or MetaCyc, so a group may be only a fragment of its pathway.

reaction | equation | compartment | EC | gene rule | PMID
DGTP:pyruvate 2-O-phosphotransferase, cytosol | DGDP + H+ + Phosphoenolpyruvate => DGTP + Pyruvate | cytosol | 2.7.1.40 | k141_210_71 or k141_213_20 | -
Allantoin transport in via proton symport | Allantoin [extracellular space] + H+ [extracellular space] => Allantoin [cytosol] + H+ [cytosol] | several | - | k141_238_4 | -
ANTDR | ATP + Reduced FMN => DATP + FMN C17H19N4O9P + H2O | cytosol | - | k141_208_13 | -
Deoxyguanosine kinase | ATP + Deoxyguanosine => ADP + DGMP + H+ | cytosol | 2.7.1.113, 2.7.1.145, 2.7.1.74 | k141_287_17 | -
GDPDPKE | ATP + GTP + 6 H+ => AMP + PppGpp | cytosol | - | k141_287_15 | -
GDTPR | H2O + PppGpp => 8 H+ + Phosphate + Guanosine 3',5'-bis(diphosphate) | cytosol | - | k141_140_45 | -
PPGPPDPE | H2O + PppGpp => GTP + 7 H+ + Diphosphate | cytosol | - | k141_287_15 | -
Ribosylpyrimidine nucleosidase | Guanosine + H2O => Guanine + D-Ribose | cytosol | 3.2.2.1, 3.2.2.8 | k141_201_30 or k141_241_15 | -
Nucleoside diphosphate kinase  ATPIDP | ATP + IDP <=> ADP + ITP | cytosol | 2.7.4.6 | k141_140_65 | -
RNTR2_2 | Reduced FMN + GTP => DGTP + FMN C17H19N4O9P + H2O | cytosol | - | k141_208_13 | -
DATP:pyruvate O2-phosphotransferase Purine metabolism EC:2.7.1.40 | DADP + H+ + Phosphoenolpyruvate => DATP + Pyruvate | cytosol | 2.7.1.40 | k141_213_20 | -

Genes: k141_210_71, k141_213_20, k141_238_4, k141_208_13, k141_287_17, k141_287_15, k141_140_45, k141_201_30, k141_241_15, k141_140_65

Subsystem: Purine metabolism